One subsystem of AGORA2 Escherichia coli KTE20, a genome-scale metabolic model of Escherichia coli KTE20, version 2.01: 3 reactions and 11 genes.

reaction | equation | compartment | EC | gene rule | PMID
Superoxide Dismutase | 2 H+ + 2 superoxide -> Hydrogen peroxide + O2 | cytosol | 1.15.1.1 | WE7_RS10575 or (WE7_RS01065 or WP_000007283.1) or WE7_RS01115 or WP_001297064.1 or WP_001296937.1 | -
hydrogen peroxide reductase (thioredoxin) | Hydrogen peroxide + Reduced thioredoxin -> 2 H2O + Oxidized thioredoxin | cytosol | 1.11.1.7 | WP_001521370.1 or WE7_RS11240 or WP_001267176.1 | -
Hydrogen-Peroxide:Hydrogen-Peroxide Oxidoreductase Ec:1.11.1.6 | 2 Hydrogen peroxide -> 2 H2O + O2 | cytosol | 1.11.1.6 | (WE7_RS10370 or WE7_RS00690) or (WE7_RS00690 or WE7_RS10370) | -

Subsystem: ROS detoxification